Penicillin and cephalosporin biosynthesis in Amoebophilus asiaticus (strain 5a2)
Subsystem of Path2Models BMID000000141214, a genome-scale metabolic model of Amoebophilus asiaticus (strain 5a2). It holds 1 reaction and 1 gene.
The model assigns no subsystems; reactions are grouped by the KEGG pathway of their KEGG reaction, so a group may be only a fragment of its pathway. Arrows are two-way because the pipeline did not curate directions.

reaction | equation | compartment | EC | gene rule | PMID
Penicillin amidohydrolase | H2O + penicillin <-> 6-aminopenicillanic acid zwitterion + fatty acid anion | intracellular | 3.5.1.11 | Aasi_0772 | -